. (ModelSEED/MicrobiomeNotebooks): molybdenum cofactor biosynthesis
Organism: Slackia heliotrinireducens DSM 20476
7 reactions and 9 genes.
The model file names no subsystems; reactions are grouped by the subsystem or pathway that their identifiers have in BiGG, VMH, KEGG or MetaCyc, so a group may be only a fragment of its pathway.

- H2O [cytosol] + ATP [cytosol] + Molybdate [extracellular] → ADP [cytosol] + Phosphate [cytosol] + H+ [cytosol] + Molybdate [cytosol]. ATP phosphohydrolase (molybdate-importing) (EC 3.6.3.29, 3.A.1.8.-), encoded by LHPBBO_11040.
- H+ + Molybdate + 5'-O-{[({[(5aR,8R,9aR)-2-amino-4-oxo-6-sulfanyl-7-sulfido-3,5,5a,8,9a,10-hexahydro-4H-pyrano[3,2-g]pteridin-8-yl]methoxy}phosphinato)oxy]phosphinato}adenosine → H2O + AMP + Mo-molybdopterin in the cytosol. adenylyl-molybdopterin:molybdate molybdate transferase (AMP-forming) (EC 2.10.1.1), encoded by LHPBBO_11005 or LHPBBO_12795 or LHPBBO_13790 or LHPBBO_13795.
- H2O + (8S)-3',8-cyclo-7,8-dihydroguanosine 5'-triphosphate ⇌ PPi + 8-amino-2,12,12-trihydroxy-4,4a,5a,6,9,10,11,11a,12,12a-decahydro-[1,3,2]dioxaphosphinino[4',5':5,6]pyrano[3,2-g]pteridine 2-oxide in the cytosol. [c0] (EC 4.6.1.17), encoded by LHPBBO_11025.
- H2O + 8-amino-2,12,12-trihydroxy-4,4a,5a,6,9,10,11,11a,12,12a-decahydro-[1,3,2]dioxaphosphinino[4',5':5,6]pyrano[3,2-g]pteridine 2-oxide + 2 Thiocarboxylated-MPT-synthases ⇌ 4 H+ + Molybdopterin + 2 C-terminal Gly-Gly residue in the cytosol. [c0] (EC 2.8.1.12), encoded by LHPBBO_00835.
- Molybdopterin + 2 MPT-Synthases [c0] → H2O + 8-amino-2,12,12-trihydroxy-4,4a,5a,6,9,10,11,11a,12,12a-decahydro-[1,3,2]dioxaphosphinino[4',5':5,6]pyrano[3,2-g]pteridine 2-oxide + 2 Thiocarboxylated-MPT-synthases in the cytosol. thiocarboxylated molybdopterin synthase:cyclic pyranopterin monophosphate sulfurtransferase (EC 2.8.1.12), encoded by LHPBBO_00835.
- ATP + Molybdopterin ⇌ PPi + 5'-O-{[({[(5aR,8R,9aR)-2-amino-4-oxo-6-sulfanyl-7-sulfido-3,5,5a,8,9a,10-hexahydro-4H-pyrano[3,2-g]pteridin-8-yl]methoxy}phosphinato)oxy]phosphinato}adenosine in the cytosol. ATP:molybdopterin adenylyltransferase (EC 2.7.7.75), encoded by LHPBBO_11010.
- PPi + Carboxyadenylated-MPT-synthases → ATP + MPT-Synthases [c0] in the cytosol. adenylyltransferase and sulfurtransferase MOCS3 (EC 2.7.7.80), encoded by LHPBBO_13745.